Brevundimonas-naejangsanensis (paromita98/RECONSTRUCTION-OF-GENOME-SCALE-METABOLIC-MODEL): dTMP de novo biosynthesis (mitochondrial)
Organism: Brevundimonas naejangsanensis
10 reactions and 2 genes.

1. 5,10-Methylenetetrahydrofolate:dUMP C-methyltransferase, EC 2.1.1.45
   5-10-Methylenetetrahydrofolate + dUMP → Dihydrofolate + dTMP  (cytosol)
   Genes: NZ_CP032707_1_2390934_2390155

2. TMDSf, EC 2.1.1.45
   5-10-Methylenetetrahydrofolate + dUMP + FMNH2 ⇌ H+ + FMN + Tetrahydrofolate + dTMP  (cytosol)
   Genes: NZ_CP032707_1_2390934_2390155

3. 5,6,7,8-Tetrahydrofolate:NAD+ oxidoreductase, EC 1.5.1.3, 1.5.1.4
   NAD + Tetrahydrofolate ⇌ H+ + NADH + Dihydrofolate  (cytosol)

4. 5,6,7,8-Tetrahydrofolate:NADP+ oxidoreductase, EC 1.5.1.3, 1.5.1.4
   NADP + Tetrahydrofolate ⇌ H+ + NADPH + Dihydrofolate  (cytosol)

5. Dihydrofolate:NAD+ oxidoreductase, EC 1.5.1.3, 1.5.1.4
   NAD + Dihydrofolate ⇌ H+ + NADH + Folate  (cytosol)

6. Dihydrofolate:NADP+ oxidoreductase, EC 1.5.1.3, 1.5.1.4
   H+ + NADPH + Folate → NADP + Dihydrofolate  (cytosol)

7. 5,6,7,8-tetrahydrofolate:NADP+ oxidoreductase, EC 1.5.1.3, 1.5.1.4
   2 H+ + 2 NADPH + Folate → 2 NADP + Tetrahydrofolate  (cytosol)

8. 5,10-Methylenetetrahydrofolate:glycine hydroxymethyltransferase, EC 2.1.2.1
   H2O + Glycine + 5-10-Methylenetetrahydrofolate ⇌ L-Serine + Tetrahydrofolate  (cytosol)
   Genes: NZ_CP032707_1_2804853_2803588

9. 5,10-methylenetetrahydromethanopterin:glycine hydroxymethyltransferase, EC 2.1.2.1
   L-Serine + H4MPT → H2O + Glycine + 5,10-Methylenetetrahydromethanopterin  (cytosol)
   Genes: NZ_CP032707_1_2804853_2803588 Closed in the default model.

10. 5,6,7,8-Tetrahydrofolate:NAD+ oxidoreductase, EC 1.5.1.3, 1.5.1.4
   2 H+ + 2 NADH + Folate → 2 NAD + Tetrahydrofolate  (cytosol)

Genes: NZ_CP032707_1_2804853_2803588, NZ_CP032707_1_2390934_2390155